Sulfur metabolism in Escherichia coli P0298942 6
Subsystem of AGORA2 Escherichia coli P0298942 6, a genome-scale metabolic model of Escherichia coli P0298942 6, version 2.01. It holds 8 reactions and 10 genes.

- Menaquinol 8 + Phosphoadenosine phosphosulfate → 2 H+ + Menaquinone 8 + adenosine 3,5-bismonophosphate(4-) + Sulfite in the cytosol. Adenosine phosphosulfate reductase (Menaquinol) (EC 1.8.4.8), encoded by 1116143.3.3251_12.peg.
- 5 H+ + 3 NADPH + Sulfite → 3 H2O + Hydrogen sulfide + 3 NADP+ in the cytosol. sulfite reductase (NADPH2) (EC 1.8.1.2), encoded by 1116143.3.3252_14.peg or 1116143.3.3253_15.peg.
- hydrogen cyanide + thiosulfate(2-) ⇌ H+ + Sulfite + thiocyanate in the cytosol. Thiosulfate Sulfurtransferase (EC 2.8.1.1), encoded by ECP02989426_RS20350. MetaNetX MNXR68599.
- ATP + GTP + H2O + sulfate → 5-adenylyl sulfate(2-) + GDP + phosphate + Diphosphate in the cytosol. Sulfate adenyltransferase (EC 2.7.7.4), encoded by ECP02989426_RS16365 and ECP02989426_RS16370. MetaNetX MNXR69878.
- 2-Oxoglutarate + O2 + Taurine → Aminoacetaldehyde + CO2 + H+ + Sulfite + Succinate in the cytosol. Taurine dioxygenase (EC 1.14.11.17), encoded by ECP02989426_RS03495. MetaNetX MNXR69939.
- Reduced FMN + O2 + Taurine → Aminoacetaldehyde + FMN + H2O + H+ + Sulfite in the cytosol. FMN-dependent monooxygenase taurine, encoded by ECP02989426_RS06860. MetaNetX MNXR82821.
- H2O + Phosphoadenosine phosphosulfate + Reduced thioredoxin → AMP + 2 H+ + phosphate + Sulfite + Oxidized thioredoxin in the cytosol. AMP,sulfite:thioredoxin-disulfide oxidoreductase(adenosine-5-phosphosulfate-forming) (EC 1.8.4.10), encoded by ECP02989426_RS16420 and unknown gene. MetaNetX MNXR81713.
- H+ + NADPH + Oxidized thioredoxin ⇌ NADP+ + Reduced thioredoxin in the cytosol. Thioredoxin reductase (EC 1.8.1.9), encoded by ECP02989426_RS13275. MetaNetX MNXR84310.

Genes: 1116143.3.3251_12.peg, ECP02989426_RS16420, ECP02989426_RS16365, ECP02989426_RS16370, 1116143.3.3252_14.peg, 1116143.3.3253_15.peg, ECP02989426_RS03495, ECP02989426_RS06860, ECP02989426_RS20350, ECP02989426_RS13275